# Arginine biosynthesis - Bacillus sp. 1NLA3E
KEGG pathway baci00220
Organism: Bacillus sp. 1NLA3E (Prokaryotes > Bacteria > Bacilli > Bacillus)
The steps and any description are KEGG's general ones. This genome's genes are matched to them by orthology.
Class: Metabolism > Amino acid metabolism

Ornithine biosynthesis, glutamate => ornithine (module M00028, complete in this genome)
Step 1: L-Glutamate => N-Acetyl-L-glutamate. Acetyl-CoA + L-Glutamate <=> CoA + N-Acetyl-L-glutamate (R00259, EC 2.3.1.1). Catalysed by amino-acid N-acetyltransferase: B1NLA3E_12140; glutamate N-acetyltransferase / amino-acid N-acetyltransferase: argJ (B1NLA3E_04695).
Step 2: N-Acetyl-L-glutamate => N-Acetyl-L-glutamate 5-phosphate. ATP + N-Acetyl-L-glutamate <=> ADP + N-Acetyl-L-glutamate 5-phosphate (R02649, EC 2.7.2.8). Catalysed by acetylglutamate kinase: B1NLA3E_04700.
Step 3: N-Acetyl-L-glutamate 5-phosphate => N-Acetyl-L-glutamate 5-semialdehyde. N-Acetyl-L-glutamate 5-semialdehyde + Orthophosphate + NADP+ <=> N-Acetyl-L-glutamate 5-phosphate + NADPH + H+ (R03443, EC 1.2.1.38). Catalysed by N-acetyl-gamma-glutamyl-phosphate reductase: argC (B1NLA3E_04690).
Step 4: N-Acetyl-L-glutamate 5-semialdehyde => N-Acetylornithine. N-Acetylornithine + 2-Oxoglutarate <=> N-Acetyl-L-glutamate 5-semialdehyde + L-Glutamate (R02283, EC 2.6.1.11). Catalysed by acetylornithine/N-succinyldiaminopimelate aminotransferase: argD (B1NLA3E_04705).
Step 5: N-Acetylornithine => L-Ornithine. N-Acetylornithine + H2O <=> Acetate + L-Ornithine (R00669, EC 3.5.1.16). Catalysed by acetylornithine deacetylase: B1NLA3E_14070. Alternatively: N-Acetylornithine + L-Glutamate <=> L-Ornithine + N-Acetyl-L-glutamate (R02282, EC 2.3.1.35). Catalysed by glutamate N-acetyltransferase / amino-acid N-acetyltransferase: argJ.

Arginine biosynthesis, ornithine => arginine (module M00844, complete in this genome)
Step 1: Carbamoyl phosphate + L-Ornithine => L-Citrulline. Carbamoyl phosphate + L-Ornithine <=> Orthophosphate + L-Citrulline (R01398, EC 2.1.3.3). Catalysed by ornithine carbamoyltransferase: B1NLA3E_04720.
Step 2: L-Citrulline + L-Aspartate => N-(L-Arginino)succinate. ATP + L-Citrulline + L-Aspartate <=> AMP + Diphosphate + N-(L-Arginino)succinate (R01954, EC 6.3.4.5). Catalysed by argininosuccinate synthase: B1NLA3E_09115, B1NLA3E_17260.
Step 3: N-(L-Arginino)succinate => L-Arginine + Fumarate. N-(L-Arginino)succinate <=> Fumarate + L-Arginine (R01086, EC 4.3.2.1). Catalysed by argininosuccinate lyase: B1NLA3E_17255.

Ornithine-ammonia cycle (module M00978, partly present)
Step 1: Ammonia => L-Glutamine. ATP + L-Glutamate + Ammonia <=> ADP + Orthophosphate + L-Glutamine (R00253, EC 6.3.1.2). Catalysed by glutamine synthetase: B1NLA3E_06925, B1NLA3E_09245, B1NLA3E_11680.
Step 2: L-Glutamine => Carbamoyl phosphate. 2 ATP + L-Glutamine + HCO3- + H2O <=> 2 ADP + Orthophosphate + L-Glutamate + Carbamoyl phosphate (R00575, EC 6.3.5.5). Catalysed by carbamoyl-phosphate synthase large subunit: carB (B1NLA3E_04715), carB (B1NLA3E_06250); carbamoyl-phosphate synthase small subunit: B1NLA3E_04710, B1NLA3E_06245.
Step 3: Carbamoyl phosphate => L-Citrulline. Reaction R01398 (B1NLA3E_04720), as in step 1 of module M00844.
Step 4: L-Citrulline => N-(L-Arginino)succinate. Reaction R01954 (B1NLA3E_09115, B1NLA3E_17260), as in step 2 of module M00844.
Step 5: N-(L-Arginino)succinate => L-Arginine. Reaction R01086 (B1NLA3E_17255), as in step 3 of module M00844.
Step 6: L-Arginine => CO2 + Ammonia. Reaction R13308. No gene is listed for this step.

Further reactions
* N-Acetyl-L-citrulline => L-Citrulline. N-Acetyl-L-citrulline + H2O <=> Acetate + L-Citrulline (R09107, EC 3.5.1.16). Catalysed by acetylornithine deacetylase: B1NLA3E_14070.
* L-Arginine => L-Ornithine + Urea. L-Arginine + H2O <=> L-Ornithine + Urea (R00551, EC 3.5.3.1). Catalysed by arginase: B1NLA3E_00770.
* L-Glutamate <=> Ammonia. L-Glutamate + NAD+ + H2O <=> 2-Oxoglutarate + Ammonia + NADH + H+ (R00243, EC 1.4.1.2). Catalysed by glutamate dehydrogenase: B1NLA3E_14920.
* Ammonia <=> Carbamoyl phosphate. ATP + Ammonia + HCO3- <=> ADP + Carbamoyl phosphate + H2O (R00150, EC 2.7.2.2). Catalysed by carbamate kinase: B1NLA3E_03010.
* L-Arginine <=> L-Citrulline. 2 L-Arginine + 3 Reduced flavodoxin + 4 Oxygen <=> 2 L-Citrulline + 2 Nitric oxide + 3 Oxidized flavodoxin + 4 H2O (R11711, EC 1.14.14.47). Catalysed by nitric-oxide synthase, bacterial: B1NLA3E_08360.
* L-Glutamine => Ammonia. L-Glutamine + H2O <=> L-Glutamate + Ammonia (R00256, EC 3.5.1.2, 6.3.5.5). Catalysed by carbamoyl-phosphate synthase large subunit: carB; carbamoyl-phosphate synthase small subunit: B1NLA3E_04710, B1NLA3E_06245; phosphoribosylformylglycinamidine synthase subunit PurQ / glutaminase: B1NLA3E_01565.
* Urea <=> Urea-1-carboxylate. ATP + Urea + HCO3- <=> ADP + Orthophosphate + Urea-1-carboxylate (R00774, EC 6.3.4.6). Catalysed by urea/guanidine carboxylase: B1NLA3E_10040.
* Urea-1-carboxylate => CO2. Urea-1-carboxylate + H2O <=> 2 CO2 + 2 Ammonia (R00005, EC 3.5.1.54). Catalysed by allophanate hydrolase: B1NLA3E_10035.
* Urea => Ammonia + HCO3-. Urea + 2 H2O <=> HCO3- + 2 Ammonia (R13420, EC 3.5.1.5). Catalysed by urease subunit alpha: ureC (B1NLA3E_08080); urease subunit beta: ureB (B1NLA3E_08075); urease subunit gamma: B1NLA3E_08070.
* 2-Oxoglutarate => L-Glutamate. L-Aspartate + 2-Oxoglutarate <=> Oxaloacetate + L-Glutamate (R00355, EC 2.6.1.1). Catalysed by aspartate aminotransferase: B1NLA3E_14650.

Modules complete in this genome
* Ornithine biosynthesis, glutamate => ornithine (M00028)
* Arginine biosynthesis, ornithine => arginine (M00844)
